Spirodela_polyrhiza_SEED_model (dengxiao01/model_contorl): Nicotinate and nicotinamide metabolism
Organism: Spirodela polyrhiza
22 reactions and 10 genes.
The model file names no subsystems; reactions are grouped by the subsystem or pathway that their identifiers have in BiGG, VMH, KEGG or MetaCyc, so a group may be only a fragment of its pathway.

1. NAD+ phosphohydrolase (rxn00076_c0), EC 3.6.1.22, 3.6.1.9
   H2O + NAD → AMP + 2 H+ + Nicotinamide ribonucleotide  (cytosol_0)
   Genes: Spipo12G0016700

2. ATP:nicotinamide-nucleotide adenylyltransferase (rxn00105_c0), EC 2.7.7.1, 2.7.7.18
   ATP + Nicotinamide ribonucleotide ⇌ NAD + PPi  (cytosol_0)
   Genes: unknown gene

3. Nicotinamide D-ribonucleotide phosphoribohydrolase (rxn00940_c0), EC 3.2.2.14, 3.2.2.6
   H2O + Nicotinamide ribonucleotide → H+ + ribose-5-phosphate + Nicotinamide  (cytosol_0)
   Genes: unknown gene

4. Nicotinamide amidohydrolase (rxn00938_c0), EC 3.5.1.19, 3.5.1.4
   H2O + Nicotinamide → NH3 + Niacin  (cytosol_0)
   Genes: Spipo14G0017800 or Spipo1G0045300

5. S-Adenosyl-L-methionine:nicotinate N-methyltransferase (rxn01262_c0), EC 2.1.1.7
   S-Adenosyl-L-methionine + Niacin ⇌ S-Adenosyl-homocysteine + Gynesine  (cytosol_0)
   Genes: unknown gene

6. Nicotinate D ribonucleotide diphosphate phosphoribosyltransferase (rxn01265_c0), EC 2.4.2.11
   PRPP + Niacin → PPi + Nicotinate ribonucleotide  (cytosol_0)
   Genes: Spipo13G0008800

7. ATP:nicotinamide-nucleotide adenylyltransferase (rxn02155_c0), EC 2.7.7.1, 2.7.7.18
   ATP + Nicotinate ribonucleotide ⇌ PPi + Deamido-NAD  (cytosol_0)
   Genes: unknown gene

8. deamido NAD plus ammonia ligase AMP forming (rxn00138_c0), EC 6.3.1.5, 6.3.5.1
   ATP + NH3 + Deamido-NAD → NAD + PPi + AMP + 2 H+  (cytosol_0)
   Genes: Spipo4G0085100

9. Nicotinamide ribonucleotide phosphohydrolase (rxn01670_c0), EC 3.1.3.5
   H2O + Nicotinamide ribonucleotide ⇌ Phosphate + N-Ribosylnicotinamide  (cytosol_0)
   Genes: Spipo12G0013600 or Spipo6G0035800

10. ATP:N-ribosylnicotinamide 5'-phosphotransferase (rxn01671_c0), EC 2.7.1.22
   ATP + N-Ribosylnicotinamide → ADP + H+ + Nicotinamide ribonucleotide  (cytosol_0)
   Genes: unknown gene

11. NAD+ phosphohydrolase (rxn00076_d0), EC 3.6.1.22, 3.6.1.9
   H2O + NAD → AMP + 2 H+ + Nicotinamide ribonucleotide  (stroma_0)
   Genes: unknown gene

12. ATP:NAD+ 2'-phosphotransferase (rxn00077_c0), EC 2.7.1.23
   ATP + NAD → NADP + ADP + H+  (cytosol_0)
   Genes: Spipo3G0061100

13. ATP:NAD+ 2'-phosphotransferase (rxn00077_d0), EC 2.7.1.23
   ATP + NAD → NADP + ADP + H+  (stroma_0)
   Genes: Spipo3G0061100

14. NADPH:NAD+ oxidoreductase (B-specific) (rxn00083_c0), EC 1.6.1.1, 1.6.1.2, 1.6.1.3
   NAD + NADPH ⇌ NADH + NADP  (cytosol_0)
   Genes: unknown gene

15. NADP plus 2 phosphohydrolase (rxn00088_c0), EC 3.1.3.-, 3.1.3.2
   H2O + NADP ⇌ NAD + Phosphate  (cytosol_0)
   Genes: unknown gene

16. L aspartate oxygen oxidoreductase (rxn00338_c0), EC 1.4.3.16
   O2 + L-Aspartate → H2O2 + H+ + Iminoaspartate  (cytosol_0)
   Genes: Spipo14G0033800

17. glycerone phosphate iminosuccinate alkyltransferase cyclizing (rxn02988_c0), EC 2.5.1.72
   2 H2O + Phosphate + Quinolinate ⇌ Glycerone-phosphate + Iminoaspartate  (cytosol_0)
   Genes: unknown gene

18. L aspartate oxygen oxidoreductase d0 (rxn00338_d0), EC 1.4.3.16
   O2 + L-Aspartate → H2O2 + H+ + Iminoaspartate  (stroma_0)
   Genes: Spipo14G0033800

19. glycerone phosphate iminosuccinate alkyltransferase cyclizing d0 (rxn02988_d0), EC 2.5.1.72
   2 H2O + Phosphate + Quinolinate ⇌ Glycerone-phosphate + Iminoaspartate  (stroma_0)
   Genes: unknown gene

20. ATP beta D ribosylnicotinate 5 phosphotransferase (rxn02401_c0), EC 2.7.1.173, 2.7.1.22
   ATP + Nicotinate D-ribonucleoside → ADP + H+ + Nicotinate ribonucleotide  (cytosol_0)
   Genes: unknown gene

21. Nicotinate nucleotide pyrophosphate phosphoribosyltransferase carboxylating (rxn02402_c0), EC 2.4.2.19
   H+ + PRPP + Quinolinate → CO2 + PPi + Nicotinate ribonucleotide  (cytosol_0)
   Genes: Spipo1G0052700

22. Nicotinate nucleotide pyrophosphate phosphoribosyltransferase carboxylating d0 (rxn02402_d0), EC 2.4.2.19
   H+ + PRPP + Quinolinate → CO2 + PPi + Nicotinate ribonucleotide  (stroma_0)
   Genes: Spipo1G0052700

Genes: Spipo12G0016700, Spipo3G0061100, Spipo4G0085100, Spipo14G0033800, Spipo14G0017800, Spipo1G0045300, Spipo13G0008800, Spipo12G0013600, Spipo6G0035800, Spipo1G0052700